Biopterin metabolism in Homo sapiens
Subsystem of ecModel_batch (SysBioChalmers/EnzymeConstrained_humanModels), a genome-scale metabolic model of Homo sapiens. It holds 65 reactions and 7 genes.

- GTP [cytosol] + H2O [cytosol] + 0.0071225 prot_P30793 [extracellular] => 6-[(1S,2R)-1,2-dihydroxy-3-triphosphooxypropyl]-7,8-dihydropterin [cytosol] + formate [cytosol] + H+ [cytosol]. (No1), encoded by GCH1.
- 6-[(1S,2R)-1,2-dihydroxy-3-triphosphooxypropyl]-7,8-dihydropterin [cytosol] + 0.0086806 prot_Q03393 [extracellular] => 6-pyruvoyltetrahydropterin [cytosol] + triphosphate [cytosol]. (No1), encoded by PTS.
- 6-pyruvoyltetrahydropterin [cytosol] + 2 H+ [cytosol] + 2 NADPH [cytosol] + 0.00017253 prot_P35270 [extracellular] => 2 NADP+ [cytosol] + tetrahydrobiopterin [cytosol]. (No1), encoded by SPR.
- 2 NADP+ [cytosol] + tetrahydrobiopterin [cytosol] + 0.00017253 prot_P35270 [extracellular] => 6-pyruvoyltetrahydropterin [cytosol] + 2 H+ [cytosol] + 2 NADPH [cytosol]. (reversible) (No1), encoded by SPR.
- 6-pyruvoyltetrahydropterin [cytosol] + H+ [cytosol] + NADPH [cytosol] + 0.00017253 prot_P35270 [extracellular] => 6-lactoyl-5,6,7,8-tetrahydropterin [cytosol] + NADP+ [cytosol]. (No1), encoded by SPR.
- 6-lactoyl-5,6,7,8-tetrahydropterin [cytosol] + H+ [cytosol] + NADPH [cytosol] + 0.00017253 prot_P35270 [extracellular] => NADP+ [cytosol] + tetrahydrobiopterin [cytosol]. (No1), encoded by SPR.
- NADP+ [cytosol] + tetrahydrobiopterin [cytosol] + 1.3889e-06 prot_P09417 [extracellular] => dihydrobiopterin [cytosol] + H+ [cytosol] + NADPH [cytosol]. (reversible) (No1), encoded by QDPR.
- dihydrobiopterin [cytosol] + H+ [cytosol] + NADPH [cytosol] + 1.3889e-05 prot_P09417 [extracellular] => NADP+ [cytosol] + tetrahydrobiopterin [cytosol]. (No1), encoded by QDPR.
- 6-[(1S,2R)-1,2-dihydroxy-3-triphosphooxypropyl]-7,8-dihydropterin [cytosol] + 3 H2O [cytosol] + 2.8607e-07 prot_P05187 [extracellular] => dihydroneopterin [cytosol] + 2 H+ [cytosol] + 3 Pi [cytosol]. (No1), encoded by ALPP.
- 6-[(1S,2R)-1,2-dihydroxy-3-triphosphooxypropyl]-7,8-dihydropterin [cytosol] + H2O [cytosol] + 0.0071225 prot_P30793 [extracellular] => 2,5-diamino-6-(5-triphosphoryl-3,4-trihydroxy-2-oxopentyl)-amino-4-oxopyrimidine [cytosol]. (reversible) (No1), encoded by GCH1.
- 2,5-diamino-6-(5-triphosphoryl-3,4-trihydroxy-2-oxopentyl)-amino-4-oxopyrimidine [cytosol] + 0.0071225 prot_P30793 [extracellular] => 6-[(1S,2R)-1,2-dihydroxy-3-triphosphooxypropyl]-7,8-dihydropterin [cytosol] + H2O [cytosol]. (No1), encoded by GCH1.
- 2,5-diamino-6-(5-triphosphoryl-3,4-trihydroxy-2-oxopentyl)-amino-4-oxopyrimidine [cytosol] + 0.0071225 prot_P30793 [extracellular] => 2,5-diaminopyrimidine nucleoside triphosphate [cytosol]. (No1), encoded by GCH1.
- 2,5-diaminopyrimidine nucleoside triphosphate [cytosol] + formate [cytosol] + H+ [cytosol] + 0.0071225 prot_P30793 [extracellular] => formamidopyrimidine nucleoside triphosphate [cytosol] + H2O [cytosol]. (No1), encoded by GCH1.
- formamidopyrimidine nucleoside triphosphate [cytosol] + H2O [cytosol] + 0.0071225 prot_P30793 [extracellular] => 2,5-diaminopyrimidine nucleoside triphosphate [cytosol] + formate [cytosol] + H+ [cytosol]. (reversible) (No1), encoded by GCH1.
- 2,5-diaminopyrimidine nucleoside triphosphate [cytosol] + 0.0071225 prot_P30793 [extracellular] => 2,5-diamino-6-(5-triphosphoryl-3,4-trihydroxy-2-oxopentyl)-amino-4-oxopyrimidine [cytosol]. (reversible) (No1), encoded by GCH1.
- GTP [nucleus] + H2O [nucleus] + 0.0071225 prot_P30793 [extracellular] => 6-[(1S,2R)-1,2-dihydroxy-3-triphosphooxypropyl]-7,8-dihydropterin [nucleus] + formate [nucleus] + H+ [nucleus]. (No1), encoded by GCH1.
- 6-[(1S,2R)-1,2-dihydroxy-3-triphosphooxypropyl]-7,8-dihydropterin [nucleus] + 0.0086806 prot_Q03393 [extracellular] => 6-pyruvoyltetrahydropterin [nucleus] + triphosphate [nucleus]. (No1), encoded by PTS.
- 6-pyruvoyltetrahydropterin [nucleus] + 2 H+ [nucleus] + 2 NADPH [nucleus] + 0.00017253 prot_P35270 [extracellular] => 2 NADP+ [nucleus] + tetrahydrobiopterin [nucleus]. (No1), encoded by SPR.
- 6-[(1S,2R)-1,2-dihydroxy-3-triphosphooxypropyl]-7,8-dihydropterin [nucleus] + H2O [nucleus] + 0.0071225 prot_P30793 [extracellular] => 2,5-diamino-6-(5-triphosphoryl-3,4-trihydroxy-2-oxopentyl)-amino-4-oxopyrimidine [nucleus]. (reversible) (No1), encoded by GCH1.
- 2,5-diamino-6-(5-triphosphoryl-3,4-trihydroxy-2-oxopentyl)-amino-4-oxopyrimidine [nucleus] + 0.0071225 prot_P30793 [extracellular] => 6-[(1S,2R)-1,2-dihydroxy-3-triphosphooxypropyl]-7,8-dihydropterin [nucleus] + H2O [nucleus]. (No1), encoded by GCH1.
- 2,5-diamino-6-(5-triphosphoryl-3,4-trihydroxy-2-oxopentyl)-amino-4-oxopyrimidine [nucleus] + 0.0071225 prot_P30793 [extracellular] => 2,5-diaminopyrimidine nucleoside triphosphate [nucleus]. (No1), encoded by GCH1.
- 2,5-diaminopyrimidine nucleoside triphosphate [nucleus] + formate [nucleus] + H+ [nucleus] + 0.0071225 prot_P30793 [extracellular] => formamidopyrimidine nucleoside triphosphate [nucleus] + H2O [nucleus]. (No1), encoded by GCH1.
- formamidopyrimidine nucleoside triphosphate [nucleus] + H2O [nucleus] + 0.0071225 prot_P30793 [extracellular] => 2,5-diaminopyrimidine nucleoside triphosphate [nucleus] + formate [nucleus] + H+ [nucleus]. (reversible) (No1), encoded by GCH1.
- 2,5-diaminopyrimidine nucleoside triphosphate [nucleus] + 0.0071225 prot_P30793 [extracellular] => 2,5-diamino-6-(5-triphosphoryl-3,4-trihydroxy-2-oxopentyl)-amino-4-oxopyrimidine [nucleus]. (reversible) (No1), encoded by GCH1.
- GTP [cytosol] + H2O [cytosol] + 0.0071225 prot_P30793 [extracellular] => formamidopyrimidine nucleoside triphosphate [cytosol]. (No1), encoded by GCH1.
- GTP [nucleus] + H2O [nucleus] + 0.0071225 prot_P30793 [extracellular] => formamidopyrimidine nucleoside triphosphate [nucleus]. (No1), encoded by GCH1.
- 4alpha-hydroxytetrahydrobiopterin => pmet_HMR_4539 in the cytosol. (arm), encoded by PCBD2 or PCBD1.
- pmet_HMR_4539 [cytosol] + 1.1574e-05 prot_Q9H0N5 [extracellular] => H2O [cytosol] + O2-4a-cyclic-tetrahydrobiopterin [cytosol]. (No1), encoded by PCBD2.
- O2-4a-cyclic-tetrahydrobiopterin => pmet_HMR_4541 in the cytosol. (arm), encoded by PCBD2 or PCBD1.
- 1.1574e-05 prot_Q9H0N5 [extracellular] + pmet_HMR_4541 [cytosol] => quinonoid dihydrobiopterin [cytosol]. (No1), encoded by PCBD2.
- quinonoid dihydrobiopterin => pmet_HMR_4541_REV in the cytosol. (reversible) (arm), encoded by PCBD2 or PCBD1.
- 1.1574e-05 prot_Q9H0N5 [extracellular] + pmet_HMR_4541_REV [cytosol] => O2-4a-cyclic-tetrahydrobiopterin [cytosol]. (reversible) (No1), encoded by PCBD2.
- H2O + O2-4a-cyclic-tetrahydrobiopterin => pmet_HMR_4539_REV in the cytosol. (reversible) (arm), encoded by PCBD2 or PCBD1.
- 1.1574e-05 prot_Q9H0N5 [extracellular] + pmet_HMR_4539_REV [cytosol] => 4alpha-hydroxytetrahydrobiopterin [cytosol]. (reversible) (No1), encoded by PCBD2.
- 4alpha-hydroxytetrahydrobiopterin => pmet_HMR_4543 in the cytosol. (arm), encoded by PCBD2 or PCBD1.
- 1.1574e-05 prot_Q9H0N5 [extracellular] + pmet_HMR_4543 [cytosol] => H2O [cytosol] + quinonoid dihydrobiopterin [cytosol]. (No1), encoded by PCBD2.
- H2O + quinonoid dihydrobiopterin => pmet_HMR_4543_REV in the cytosol. (reversible) (arm), encoded by PCBD2 or PCBD1.
- 1.1574e-05 prot_Q9H0N5 [extracellular] + pmet_HMR_4543_REV [cytosol] => 4alpha-hydroxytetrahydrobiopterin [cytosol]. (reversible) (No1), encoded by PCBD2.
- 4alpha-hydroxytetrahydrobiopterin => pmet_HMR_8538 in the cytosol. (arm), encoded by PCBD2 or PCBD1.
- 1.1574e-05 prot_Q9H0N5 [extracellular] + pmet_HMR_8538 [cytosol] => dihydrobiopterin [cytosol] + H2O [cytosol]. (No1), encoded by PCBD2.
- 1.1574e-05 prot_P61457 [extracellular] + pmet_HMR_8538 [cytosol] => dihydrobiopterin [cytosol] + H2O [cytosol]. (No2), encoded by PCBD1.
- 1.1574e-05 prot_P61457 [extracellular] + pmet_HMR_4543_REV [cytosol] => 4alpha-hydroxytetrahydrobiopterin [cytosol]. (reversible) (No2), encoded by PCBD1.
- 1.1574e-05 prot_P61457 [extracellular] + pmet_HMR_4543 [cytosol] => H2O [cytosol] + quinonoid dihydrobiopterin [cytosol]. (No2), encoded by PCBD1.
- 1.1574e-05 prot_P61457 [extracellular] + pmet_HMR_4539_REV [cytosol] => 4alpha-hydroxytetrahydrobiopterin [cytosol]. (reversible) (No2), encoded by PCBD1.
- 1.1574e-05 prot_P61457 [extracellular] + pmet_HMR_4541_REV [cytosol] => O2-4a-cyclic-tetrahydrobiopterin [cytosol]. (reversible) (No2), encoded by PCBD1.
- 1.1574e-05 prot_P61457 [extracellular] + pmet_HMR_4541 [cytosol] => quinonoid dihydrobiopterin [cytosol]. (No2), encoded by PCBD1.
- pmet_HMR_4539 [cytosol] + 1.1574e-05 prot_P61457 [extracellular] => H2O [cytosol] + O2-4a-cyclic-tetrahydrobiopterin [cytosol]. (No2), encoded by PCBD1.
- 4alpha-hydroxytetrahydrobiopterin => pmet_HMR_4540 in the nucleus. (arm), encoded by PCBD2 or PCBD1.
- 1.1574e-05 prot_Q9H0N5 [extracellular] + pmet_HMR_4540 [nucleus] => H2O [nucleus] + O2-4a-cyclic-tetrahydrobiopterin [nucleus]. (No1), encoded by PCBD2.
- O2-4a-cyclic-tetrahydrobiopterin => pmet_HMR_4542 in the nucleus. (arm), encoded by PCBD2 or PCBD1.
- 1.1574e-05 prot_Q9H0N5 [extracellular] + pmet_HMR_4542 [nucleus] => quinonoid dihydrobiopterin [nucleus]. (No1), encoded by PCBD2.
- quinonoid dihydrobiopterin => pmet_HMR_4542_REV in the nucleus. (reversible) (arm), encoded by PCBD2 or PCBD1.
- 1.1574e-05 prot_Q9H0N5 [extracellular] + pmet_HMR_4542_REV [nucleus] => O2-4a-cyclic-tetrahydrobiopterin [nucleus]. (reversible) (No1), encoded by PCBD2.
- H2O + O2-4a-cyclic-tetrahydrobiopterin => pmet_HMR_4540_REV in the nucleus. (reversible) (arm), encoded by PCBD2 or PCBD1.
- 1.1574e-05 prot_Q9H0N5 [extracellular] + pmet_HMR_4540_REV [nucleus] => 4alpha-hydroxytetrahydrobiopterin [nucleus]. (reversible) (No1), encoded by PCBD2.
- 4alpha-hydroxytetrahydrobiopterin => pmet_HMR_4544 in the nucleus. (arm), encoded by PCBD2 or PCBD1.
- 1.1574e-05 prot_Q9H0N5 [extracellular] + pmet_HMR_4544 [nucleus] => H2O [nucleus] + quinonoid dihydrobiopterin [nucleus]. (No1), encoded by PCBD2.
- H2O + quinonoid dihydrobiopterin => pmet_HMR_4544_REV in the nucleus. (reversible) (arm), encoded by PCBD2 or PCBD1.
- 1.1574e-05 prot_Q9H0N5 [extracellular] + pmet_HMR_4544_REV [nucleus] => 4alpha-hydroxytetrahydrobiopterin [nucleus]. (reversible) (No1), encoded by PCBD2.
- 1.1574e-05 prot_P61457 [extracellular] + pmet_HMR_4544_REV [nucleus] => 4alpha-hydroxytetrahydrobiopterin [nucleus]. (reversible) (No2), encoded by PCBD1.
- 1.1574e-05 prot_P61457 [extracellular] + pmet_HMR_4544 [nucleus] => H2O [nucleus] + quinonoid dihydrobiopterin [nucleus]. (No2), encoded by PCBD1.
- 1.1574e-05 prot_P61457 [extracellular] + pmet_HMR_4540_REV [nucleus] => 4alpha-hydroxytetrahydrobiopterin [nucleus]. (reversible) (No2), encoded by PCBD1.
- 1.1574e-05 prot_P61457 [extracellular] + pmet_HMR_4542_REV [nucleus] => O2-4a-cyclic-tetrahydrobiopterin [nucleus]. (reversible) (No2), encoded by PCBD1.
- 1.1574e-05 prot_P61457 [extracellular] + pmet_HMR_4542 [nucleus] => quinonoid dihydrobiopterin [nucleus]. (No2), encoded by PCBD1.
- 1.1574e-05 prot_P61457 [extracellular] + pmet_HMR_4540 [nucleus] => H2O [nucleus] + O2-4a-cyclic-tetrahydrobiopterin [nucleus]. (No2), encoded by PCBD1.

Genes: GCH1, PTS, SPR, QDPR, PCBD2, PCBD1, ALPP